One subsystem of blankName (QuantitativeBiology/ai-hackathon-humangem), a genome-scale metabolic model of Homo sapiens: 60 reactions and 31 genes.

1. acetyl-CoA:acetoacetyl-CoA C-acetyltransferase (thioester-hydrolysing, carboxymethyl-forming), EC 2.3.3.10
   acetoacetyl-CoA + acetyl-CoA + H2O -> CoA + H+ + HMG-CoA  (cytosol)
   Genes: HMGCS1
   Evidence: PMID 7913309, 11087424, 11108725, 1358203, 7893153

2. ATP:(R)-5-diphosphomevalonate carboxy-lyase (adding ATP, EC 4.1.1.33
   (R)-5-diphosphomevalonate + ATP -> ADP + CO2 + isopentenyl-pPP + Pi  (cytosol)
   Genes: MVD
   Evidence: PMID 8626466, 11108725, 12121718, 12520181, 12736493, 12913254, 14972328, 15467276, 17180682, 8626466, 9375384

3. Dimethylallyl-diphosphate:isopentenyl-diphosphate dimethylallyltranstransferase, EC 2.5.1.1, 2.5.1.10, 2.5.1.29
   dimethylallyl-PP + isopentenyl-pPP -> geranyl-PP + PPi  (cytosol)
   Genes: GGPS1 or FDPS
   Evidence: PMID 10026212, 9741684, 16684881, 11108725, 12121718, 17180682, 7295734, 8119922, 8188698

4. Geranyl-diphosphate:isopentenyl-diphosphate geranyltrans-transferase, EC 2.5.1.1, 2.5.1.10, 2.5.1.29
   geranyl-PP + isopentenyl-pPP -> farnesyl-PP + PPi  (cytosol)
   Genes: GGPS1 or FDPS
   Evidence: PMID 10026212, 9741684, 16684881, 11108725, 12121718, 17180682, 7295734, 8119922, 8188698

5. Farnesyltranstransferase, EC 2.5.1.29
   farnesyl-PP + isopentenyl-pPP -> PPi + 2-Trans,6-Trans,10-Trans-Geranylgeranyl Diphosphate  (cytosol)
   Genes: GGPS1
   Evidence: PMID 17477828, 17477829

6. MAR01531, EC 1.14.13.15
   H+ + NADH + O2 + provitamin D3 -> 27alpha-hydroxy-7-dehydrocholesterol + H2O + NAD+  (cytosol)
   Genes: CYP27A1
   Evidence: PMID 11254748, 12581873

7. MAR01570, EC 1.3.1.72
   H+ + NADPH + zymosterol -> cholestenol + NADP+  (cytosol)
   Genes: DHCR24
   Evidence: PMID 12162789, 9291139, 9638657

8. (S)-3-hydroxy-3-methylglutaryl-CoA acetoacetate-lyase (acetyl-CoA-forming), EC 4.1.3.4
   HMG-CoA -> acetoacetate + acetyl-CoA  (mitochondria)
   Genes: HMGCL or HMGCLL1
   Evidence: PMID 8440722, 164460, 8440722

9. Acetoacetate:CoA ligase (AMP-forming), EC 6.2.1.16
   acetoacetate + ATP + CoA -> acetoacetyl-CoA + AMP + PPi  (mitochondria)
   Genes: AACS
   Evidence: PMID 4073493

10. acetyl-CoA:acetyl-CoA C-acetyltransferase, EC 2.3.1.9
   acetoacetyl-CoA + CoA <-> 2 acetyl-CoA  (peroxisome)
   Genes: ACAT2
   Evidence: PMID 10064897, 10806397, 1121274, 11330060, 15733928, 1679347, 16927236, 17236799, 1735445, 1979337, 3194209, 6131897, 6378901, 7911016, 8241273

11. (R)-Mevalonate:NADP+ oxidoreductase (CoA acylating), EC 1.1.1.34
   2 H+ + HMG-CoA + 2 NADPH -> (R)-mevalonate + CoA + 2 NADP+  (peroxisome)
   Genes: HMGCR
   Evidence: PMID 10698924, 11108725, 12454262, 3745272, 3883347

12. Mevalonate Kinase (ATP), EC 2.7.1.36
   (R)-mevalonate + ATP -> ADP + H+ + (R)-5-phosphomevalonate  (peroxisome)
   Genes: MVK
   Evidence: PMID 11111079

13. Phosphomevalonate Kinase, EC 2.7.4.2
   ATP + (R)-5-phosphomevalonate -> ADP + (R)-5-diphosphomevalonate  (peroxisome)
   Genes: PMVK
   Evidence: PMID 11111079

14. Diphosphomevalonate Decarboxylase, EC 4.1.1.33
   ATP + (R)-5-diphosphomevalonate -> ADP + CO2 + isopentenyl-pPP + Pi  (peroxisome)
   Genes: MVD
   Evidence: PMID 8188698

15. Dimethylallyltranstransferase, EC 2.5.1.1
   isopentenyl-pPP + dimethylallyl-PP -> PPi + geranyl-PP  (peroxisome)
   Genes: FDPS
   Evidence: PMID 8188698

16. Geranyltranstransferase, EC 2.5.1.10
   isopentenyl-pPP + geranyl-PP -> PPi + farnesyl-PP  (peroxisome)
   Genes: FDPS
   Evidence: PMID 8188698

17. Isopentenyl-Diphosphate D-Isomerase, EC 5.3.3.2
   isopentenyl-pPP <-> dimethylallyl-PP  (peroxisome)
   Genes: IDI1 or IDI2
   Evidence: PMID 11111079

18. Hydroxymethylglutaryl Coenzyme A Reductase (Ir), EC 1.1.1.88
   2 H+ + 2 NADPH + HMG-CoA -> CoA + 2 NADP+ + (R)-mevalonate  (endoplasmic reticulum)
   Genes: HMGCR
   Evidence: PMID 2991281

19. Hydroxymethylglutaryl Coenzyme A Lyase, EC 4.1.3.4
   HMG-CoA -> acetyl-CoA + acetoacetate  (peroxisome)
   Genes: HMGCL
   Evidence: PMID 11111079

20. Cytochrome P450 Lanosterol 14-Alpha-Demethylase (NADP), EC 1.14.14.1
   2 H+ + lanosterol + 3 NADPH + 3 O2 -> 4,4-dimethyl-5alpha-cholesta-8,14,24-trien-3beta-ol + formate + 4 H2O + 3 NADP+  (cytosol)
   Genes: CYP4F8
   Evidence: PMID 10405341

21. Lathosterol Oxidase, EC 1.3.3.2
   H+ + NADPH + O2 + lathosterol -> 2 H2O + NADP+ + provitamin D3  (endoplasmic reticulum)
   Genes: SC5D or CYP7A1
   Evidence: PMID 10344195

22. 7-Dehydrocholesterol Reductase, EC 1.3.1.21
   H+ + NADPH + provitamin D3 -> cholesterol + NADP+  (endoplasmic reticulum)
   Genes: DHCR7
   Evidence: PMID 15670717

23. Cholesterol Monooxygenase
   cholesterol + H+ + NADPH + O2 <-> H2O + NADP+ + 20-hydroxycholesterol  (mitochondria)
   Evidence: PMID 1525048

24. Squalene Synthase, EC 2.5.1.21
   H+ + NADPH + 2 farnesyl-PP -> NADP+ + 2 PPi + squalene  (endoplasmic reticulum)
   Genes: FDFT1
   Evidence: PMID 1318747

25. Squalene Epoxidase, Endoplasmic Reticular (NADP), EC 1.14.99.7
   H+ + NADPH + O2 + squalene -> H2O + NADP+ + squalene 2,3-oxide  (endoplasmic reticulum)
   Genes: SQLE
   Evidence: PMID 1964954

26. Lanosterol Synthase, EC 5.4.99.7
   squalene 2,3-oxide -> lanosterol  (endoplasmic reticulum)
   Genes: LSS
   Evidence: PMID 17925399, 17925400, 18830876, 18830877

27. Lanosterol, NADPH:Oxygen Oxidoreductase (14-Methyl Cleaving), EC 1.14.13.70
   2 H+ + 3 NADPH + 3 O2 + lanosterol -> formate + 4 H2O + 3 NADP+ + 4,4-dimethyl-5alpha-cholesta-8,14,24-trien-3beta-ol  (endoplasmic reticulum)
   Genes: CYP51A1
   Evidence: PMID 11969204, 7946524

28. C-14 Sterol Reductase, EC 1.3.1.70
   H+ + NADPH + 4,4-dimethyl-5alpha-cholesta-8,14,24-trien-3beta-ol -> NADP+ + 14-demethyllanosterol  (endoplasmic reticulum)
   Genes: TM7SF2
   Evidence: PMID 11969204, 16784888, 7946524

29. C-4 Sterol Methyl Oxidase (4, 4-Dimethylzymosterol), EC 4.2.1.17
   3 H+ + 3 NADPH + 3 O2 + 14-demethyllanosterol -> 4 H2O + 3 NADP+ + 4alpha-carboxy-4beta-methyl-5alpha-cholesta-8,24-dien-3beta-ol  (endoplasmic reticulum)
   Genes: MSMO1

30. C-3 Sterol Dehydrogenase (4-Methylzymosterol)
   NADP+ + 4alpha-carboxy-4beta-methyl-5alpha-cholesta-8,24-dien-3beta-ol -> CO2 + H+ + NADPH + 3-keto-4-methylzymosterol  (endoplasmic reticulum)
   Genes: NSDHL
   Evidence: PMID 10710235, 14506130

31. C-4 Methyl Sterol Oxidase
   NADP+ + O2 + 3-keto-4-methylzymosterol -> CO2 + H+ + NADPH + Zymosterol Intermediate 2  (endoplasmic reticulum)
   Genes: NSDHL

32. C-3 Sterol Keto Reductase (Zymosterol), EC 4.2.1.17
   H+ + NADPH + Zymosterol Intermediate 2 -> NADP+ + zymosterol  (endoplasmic reticulum)
   Genes: HSD17B4
   Evidence: PMID 12829805

33. 3-Beta-Hydroxysteroid-Delta (8), Delta (7)-Isomerase, EC 5.3.3.5
   zymosterol -> 5alpha-cholesta-7,24-dien-3beta-ol  (endoplasmic reticulum)
   Genes: EBP
   Evidence: PMID 10391219

34. Lathosterol Oxidase, EC 1.3.3.2
   H+ + NADPH + O2 + 5alpha-cholesta-7,24-dien-3beta-ol -> 2 H2O + NADP+ + 7-dehydrodesmosterol  (endoplasmic reticulum)
   Genes: SC5D
   Evidence: PMID 10344195

35. 7-Dehydrocholesterol Reductase, EC 1.3.1.21
   H+ + NADPH + 7-dehydrodesmosterol -> NADP+ + desmosterol  (endoplasmic reticulum)
   Genes: DHCR7
   Evidence: PMID 9465114

36. 24-Dehydrocholesterol Reductase [Precursor], EC 2.3.1.42
   FADH2 + desmosterol -> cholesterol + FAD  (endoplasmic reticulum)
   Genes: DHCR24
   Evidence: PMID 17984220, 19520779, 19520780

37. Desmosterol Reductase
   H+ + NADPH + desmosterol -> cholesterol + NADP+  (endoplasmic reticulum)
   Genes: DHCR24
   Evidence: PMID 17015489, 18216769, 6833883, 11229876

38. Lanosterol D24-Reductase, EC 1.3.1.72
   NADP+ + lathosterol <-> H+ + NADPH + 5alpha-cholesta-7,24-dien-3beta-ol  (endoplasmic reticulum)
   Genes: DHCR24
   Evidence: PMID 7946524

39. Delta24-Sterol Reductase, EC 1.3.1.72
   H+ + NADPH + zymosterol <-> NADP+ + cholestenol  (endoplasmic reticulum)
   Genes: DHCR24
   Evidence: PMID 12162789, 9291139, 9638657

40. 5Alpha-Cholest-7-En-3Beta-Ol Delta7-Delta8-Isomerase, EC 5.3.3.5
   lathosterol <-> cholestenol  (endoplasmic reticulum)
   Genes: EBP
   Evidence: PMID 10391219, 12133002, 4475632, 5810070

41. C-4 Methyl Sterol Oxidase
   NAD+ + O2 + 3-keto-4-methylzymosterol -> CO2 + H+ + NADH + Zymosterol Intermediate 2  (endoplasmic reticulum)
   Genes: MSMO1 or NSDHL

42. Hydroxysteroid (17-Beta) Dehydrogenase 7, EC 1.1.1.270
   3 H+ + NADP+ + 3-keto-4-methylzymosterol <-> NADPH + 4alpha-methylzymosterol  (endoplasmic reticulum)
   Genes: HSD17B7
   Evidence: PMID 10544267, 12732193, 12829805

43. Biosynthesis of Steroids Enzyme Catalyzed
   2 H2O + 4alpha-methylzymosterol -> CO2 + 6 H+ + zymosterol  (endoplasmic reticulum)
   Evidence: PMID 11108725

44. C-3 Sterol Dehydrogenase (4-Methylzymosterol)
   NAD+ + 4alpha-carboxy-4beta-methyl-5alpha-cholesta-8,24-dien-3beta-ol -> CO2 + H+ + NADH + 3-keto-4-methylzymosterol  (endoplasmic reticulum)
   Genes: NSDHL
   Evidence: PMID 12829805

45. Methylsterol Monooxygenase, EC 1.14.13.72
   H+ + NADPH + 2 O2 + 14-demethyllanosterol -> 2 H2O + NADP+ + 4alpha-carboxy-4beta-methyl-5alpha-cholesta-8,24-dien-3beta-ol  (endoplasmic reticulum)
   Evidence: PMID 14653780, 6299366, 7430141

46. Farnesyl-Diphosphate:Farnesyl-Diphosphate Farnesyltransferase, EC 2.5.1.21
   2 farnesyl-PP -> PPi + presqualene-PP  (endoplasmic reticulum)
   Genes: FDFT1
   Evidence: PMID 11108725, 1527001, 17180682, 7864626, 8509416

47. Presqualene Diphosphate:Farnesyl-Diphosphate Farnesyltransferase, EC 2.5.1.21
   H+ + NADPH + presqualene-PP -> NADP+ + PPi + squalene  (endoplasmic reticulum)
   Genes: FDFT1
   Evidence: PMID 10449533, 1527001, 7864626, 8509416

48. 7-Dehydrocholesterol Reductase, EC 1.3.1.21
   H+ + NADPH + 7-dehydrodesmosterol <-> NADP+ + desmosterol  (nucleus)
   Genes: DHCR7
   Evidence: PMID 11111101

49. MAR03419, EC 1.1.1.35
   H+ + NADPH + desmosterol <-> NADP+ + cholesterol  (nucleus)
   Evidence: PMID 11111101

50. Delta14-Sterol Reductase, EC 1.3.1.70
   H+ + NADPH + 4,4-Dimethylcholesta-8(9),14-Dien-3Beta-Ol <-> NADP+ + 4,4-dimethyl-5alpha-cholesta-8-en-3-beta-ol  (endoplasmic reticulum)
   Genes: TM7SF2
   Evidence: PMID 11111101

51. MAR03536
   3 24,25-dihydrolanosterol + CO2 <-> 2 H2O + 3 4,4-Dimethylcholesta-8(9),14-Dien-3Beta-Ol + 4 One Carbon Unit  (cytosol)
   Evidence: PMID 11111101

52. Delta14-Sterol Reductase, EC 1.3.1.70
   H+ + NADPH + 4,4-Dimethylcholesta-8(9),14-Dien-3Beta-Ol <-> 4,4-dimethyl-5alpha-cholesta-8-en-3-beta-ol + NADP+  (cytosol)
   Genes: TM7SF2
   Evidence: PMID 11111101

53. MAR03598
   CO2 + 3 lanosterol -> 3 4,4-dimethyl-5alpha-cholesta-8,14,24-trien-3beta-ol + 2 H2O + 4 One Carbon Unit  (cytosol)
   Evidence: PMID 11111101

54. Hydrolysis of 1-Gamma-Linolenoyl-Cholesterol, Cholesterol-Ester (18:3, Delta 6, 9, 12), EC 3.1.1.13
   H2O + 1-Gamma-Linolenoyl-Cholesterol, Cholesterol-Ester (18:3, Delta 6, 9, 12) -> cholesterol + gamma-linolenate + H+  (lysosome)
   Genes: LIPA or CEL
   Evidence: PMID 377822

55. Hydrolysis of 1-Linoleoyl-Cholesterol, Cholesterol-Ester (18:2, Delta 9, 12), EC 3.1.1.13
   H2O + 1-Linoleoyl-Cholesterol, Cholesterol-Ester (18:2, Delta 9, 12) -> cholesterol + H+ + linoleate  (lysosome)
   Genes: LIPA or CEL
   Evidence: PMID 377822

56. Hydrolysis of 1-Vaccenoyl-Cholesterol, Cholesterol-Ester (18:1, Delta 11), EC 3.1.1.13
   H2O + 1-Vaccenoyl-Cholesterol, Cholesterol-Ester (18:1, Delta 11) -> cholesterol + cis-vaccenic acid + H+  (lysosome)
   Genes: LIPA or CEL
   Evidence: PMID 377822

57. Hydrolysis of 1-Timnodnoyl-Cholesterol, Cholesterol-Ester (20:5, Delta 5, 8, 11, 14, 17), EC 3.1.1.13
   H2O + 1-Timnodnoyl-Cholesterol, Cholesterol-Ester (20:5, Delta 5,8,11,14,17) -> cholesterol + EPA + H+  (lysosome)
   Genes: LIPA or CEL
   Evidence: PMID 377822

58. Hydrolysis of Cholesteryl Arachidonate, Cholesterol-Ester (20:4, Delta 5, 8, 11, 14), EC 3.1.1.13
   H2O + Cholesteryl Arachidonate, Cholesterol-Ester (20:4, Delta 5,8,11,14) -> arachidonate + cholesterol + H+  (lysosome)
   Genes: LIPA or CEL
   Evidence: PMID 377822

59. Hydrolysis of Cholesteryl Docosahexanoate, Cholesterol-Ester (22:6, Delta 4, 7, 10, 13, 16, 19), EC 3.1.1.13
   H2O + Cholesteryl Docosahexanoate, Cholesterol-Ester (22:6, Delta 4,7,10,13,16,19) -> cholesterol + DHA + H+  (lysosome)
   Genes: LIPA or CEL
   Evidence: PMID 377822

60. Formation of Mevalonate-Lactone
   (R)-mevalonate + H+ -> H2O + Mevalonate-Lactone  (cytosol)
   Evidence: PMID 11522061

Genes: HMGCS1, MVD, GGPS1, FDPS, CYP27A1, DHCR24, AACS, HMGCL, HMGCLL1, ACAT2, HMGCR, TM7SF2, NSDHL, HSD17B4, MSMO1, DHCR7, EBP, IDI1, IDI2, CYP4F8, LSS, SC5D, CYP7A1, MVK, PMVK, SQLE, FDFT1, CYP51A1, HSD17B7, LIPA, CEL

Subsystem: Cholesterol metabolism